Cardiolipin Biosynthesis CL(20:4(5Z,8Z,11Z,14Z)/18:1(11Z)/22:5(4Z,7Z,10Z,13Z,16Z)/18:1(9Z)) (SMP0029644, PW030521)

Organism: Homo sapiens
Category: Metabolite Pathway / Metabolic

Summary
Cardiolipin (CL) is an important component of the inner mitochondrial membrane where it constitutes about 20% of the total lipid composition. It is essential for the optimal function of numerous enzymes that are involved in mitochondrial energy metabolism. (Wikipedia) Cardiolipin biosynthesis occurs mainly in the mitochondria, but there also exists an alternative synthesis route for CDP-diacylglycerol that takes place in the endoplasmic reticulum. This second route may supplement this pathway. All membrane-localized enzymes are coloured dark green in the image. First, dihydroxyacetone phosphate (or glycerone phosphate) from glycolysis is used by the cytosolic enzyme glycerol-3-phosphate dehydrogenase [NAD(+)] to synthesize sn-glycerol 3-phosphate. Second, the mitochondrial outer membrane enzyme glycerol-3-phosphate acyltransferase esterifies an acyl-group to the sn-1 position of sn-glycerol 3-phosphate to form 1-acyl-sn-glycerol 3-phosphate (lysophosphatidic acid or LPA). Third, the enzyme 1-acyl-sn-glycerol-3-phosphate acyltransferase converts LPA into phosphatidic acid (PA or 1,2-diacyl-sn-glycerol 3-phosphate) by esterifying an acyl-group to the sn-2 position of the glycerol backbone. PA is then transferred to the inner mitochondrial membrane to continue cardiolipin synthesis. Fourth, magnesium-dependent phosphatidate cytidylyltransferase catalyzes the conversion of PA into CDP-diacylglycerol. Fifth, CDP-diacylglycerol--glycerol-3-phosphate 3-phosphatidyltransferase synthesizes phosphatidylglycerophosphate (PGP). Sixth, phosphatidylglycerophosphatase and protein-tyrosine phosphatase dephosphorylates PGP to form phosphatidylglycerol (PG). Last, cardiolipin synthase catalyzes the synthesis of cardiolipin by transferring a phosphatidyl group from a second CDP-diacylglycerol to PG. It requires a divalent metal cation cofactor.

Steps
1. NADH + Dihydroxyacetone phosphate + Hydrogen Ion => NAD + Glycerol 3-phosphate; catalyst: Glycerol-3-phosphate dehydrogenase [NAD(+)], cytoplasmic (GPD1)
2. Arachidonyl-CoA + Glycerol 3-phosphate => Coenzyme A + LPA(20:4(5Z,8Z,11Z,14Z)/0:0); catalyst: Glycerol-3-phosphate acyltransferase 1, mitochondrial (GPAM)
3. LPA(20:4(5Z,8Z,11Z,14Z)/0:0) + cis-Vaccenoyl-CoA => Coenzyme A + PA(20:4(5Z,8Z,11Z,14Z)/18:1(11Z)); catalyst: 1-acyl-sn-glycerol-3-phosphate acyltransferase epsilon (AGPAT5)
4. Cytidine triphosphate + PA(20:4(5Z,8Z,11Z,14Z)/18:1(11Z)) => CDP-DG(20:4(5Z,8Z,11Z,14Z)/18:1(11Z)) + Pyrophosphate; catalyst: Phosphatidate cytidylyltransferase 2 (CDS2); EC 2.7.7.41
5. CDP-DG(20:4(5Z,8Z,11Z,14Z)/18:1(11Z)) + Glycerol 3-phosphate => Cytidine monophosphate + PGP(20:4(5Z,8Z,11Z,14Z)/18:1(11Z)); catalyst: CDP-diacylglycerol--glycerol-3-phosphate 3-phosphatidyltransferase, mitochondrial (PGS1); EC 2.7.8.5
6. Water + PGP(20:4(5Z,8Z,11Z,14Z)/18:1(11Z)) => Phosphate + PG(20:4(5Z,8Z,11Z,14Z)/18:1(11Z)); catalyst: Phosphatidylglycerophosphatase and protein-tyrosine phosphatase 1 (PTPMT1)
7. CDP-DG(22:5(4Z,7Z,10Z,13Z,16Z)/18:1(9Z)) + PG(20:4(5Z,8Z,11Z,14Z)/18:1(11Z)) => Cytidine monophosphate + CL(20:4(5Z,8Z,11Z,14Z)/18:1(11Z)/22:5(4Z,7Z,10Z,13Z,16Z)/18:1(9Z)); catalyst: Cardiolipin synthase (CRLS1)

Linked pathways
Glycolysis via Dihydroxyacetone phosphate

Proteins
Phosphatidate cytidylyltransferase 2 (CDS2, O95674); Cardiolipin synthase (CRLS1, Q9UJA2); CDP-diacylglycerol--glycerol-3-phosphate 3-phosphatidyltransferase, mitochondrial (PGS1, Q32NB8); Glycerol-3-phosphate acyltransferase 1, mitochondrial (GPAM, Q9HCL2); Glycerol-3-phosphate dehydrogenase [NAD(+)], cytoplasmic (GPD1, P21695); Phosphatidylglycerophosphatase and protein-tyrosine phosphatase 1 (PTPMT1, Q8WUK0); 1-acyl-sn-glycerol-3-phosphate acyltransferase epsilon (AGPAT5, Q9NUQ2)

Metabolites
Arachidonyl-CoA; CDP-DG(20:4(5Z,8Z,11Z,14Z)/18:1(11Z)); CDP-DG(22:5(4Z,7Z,10Z,13Z,16Z)/18:1(9Z)); CL(20:4(5Z,8Z,11Z,14Z)/18:1(11Z)/22:5(4Z,7Z,10Z,13Z,16Z)/18:1(9Z)); Coenzyme A; Cytidine monophosphate; Cytidine triphosphate; Dihydroxyacetone phosphate; Glycerol 3-phosphate; Hydrogen Ion; LPA(20:4(5Z,8Z,11Z,14Z)/0:0); NAD; NADH; PA(20:4(5Z,8Z,11Z,14Z)/18:1(11Z)); PG(20:4(5Z,8Z,11Z,14Z)/18:1(11Z)); PGP(20:4(5Z,8Z,11Z,14Z)/18:1(11Z)); Phosphate; Pyrophosphate; Water; cis-Vaccenoyl-CoA

References
PMID 16678169, PMID 21173190, PMID 22409430, PMID 18238778, PMID 16460752, PMID 24549054, PMID 7772607, PMID 14702039, PMID 17974005